Metabolite Repair in an organism or community that the file does not name
Subsystem of SRR9205836.asm1 (Gibbons-Lab/2021_microbiome_course_data), a genome-scale metabolic model of an organism or community that the file does not name. It holds 8 reactions and 2 genes.
The model file names no subsystems; reactions are grouped by the subsystem or pathway that their identifiers have in BiGG, VMH, KEGG or MetaCyc, so a group may be only a fragment of its pathway.

1. NADH hydratase
   H2O + NADH => (R)-NADHX  (cytosol)
   Genes: k141_53_137 (can also be spontaneous)

2. NADHX epimerase
   Adenosine 5'-(3-{5-[(2S)-5-carbamoyl-2-hydroxy-3,4-dihydropyridin-1-yl]-5-deoxy-?-D-ribofuranosyl} dihydrogen diphosphate) <=> (R)-NADHX  (cytosol)
   Genes: k141_53_24

3. NADH hydratase
   H2O + NADH => Adenosine 5'-(3-{5-[(2S)-5-carbamoyl-2-hydroxy-3,4-dihydropyridin-1-yl]-5-deoxy-?-D-ribofuranosyl} dihydrogen diphosphate)  (cytosol)
   Genes: k141_53_137 (can also be spontaneous)

4. NADHX dehydratase
   ADP + Adenosine 5'-(3-{5-[(2S)-5-carbamoyl-2-hydroxy-3,4-dihydropyridin-1-yl]-5-deoxy-?-D-ribofuranosyl} dihydrogen diphosphate) => AMP + H+ + NADH + Phosphate  (cytosol)
   Genes: k141_53_24

5. NADPH hydratase
   H2O + NADPH => (R)-NADPHX  (cytosol)
   Genes: k141_53_137 (can also be spontaneous)

6. NADPHX epimerase
   (R)-NADPHX <=> (S)-NADPHX  (cytosol)
   Genes: k141_53_24

7. NADPHX dehydratase
   ADP + (S)-NADPHX => AMP + H+ + NADPH + Phosphate  (cytosol)
   Genes: k141_53_24

8. NADPH hydratase
   H2O + NADPH => (S)-NADPHX  (cytosol)
   Genes: k141_53_137 (can also be spontaneous)

Genes: k141_53_137, k141_53_24